A KEGG organism pathway
Organism: Spirosoma sp. SC4-14 (Prokaryotes > Bacteria > Bacteroidota > Spirosoma)
The steps and any description are KEGG's general ones. This genome's genes are matched to them by orthology.
Only part of this genome's gene assignments is listed here.

[Genes]
- ribA (WBJ53_09350): GTP cyclohydrolase II [K01497; EC 3.5.4.25]
- WBJ53_13505: aminodeoxychorismate/anthranilate synthase component II [K01658; EC 4.1.3.27]
- WBJ53_31895: aminodeoxychorismate/anthranilate synthase component II [K01658; EC 4.1.3.27]
- secE (WBJ53_31190): preprotein translocase subunit SecE [K03073]
- secG (WBJ53_13330): preprotein translocase subunit SecG [K03075]
- secY (WBJ53_31005): preprotein translocase subunit SecY [K03076]
- ftsY (WBJ53_01270): fused signal recognition particle receptor [K03110]
- yajC (WBJ53_27975): preprotein translocase subunit YajC [K03210]
- yidC (WBJ53_14520): YidC/Oxa1 family membrane protein insertase [K03217]
- ribD (WBJ53_14095): diaminohydroxyphosphoribosylaminopyrimidine deaminase / 5-amino-6-(5-phosphoribosylamino)uracil reductase [K11752; EC 3.5.4.26, 1.1.1.193]
- secDF (WBJ53_31540): SecD/SecF fusion protein [K12257]

Name of this pathway: Quorum sensing - Spirosoma sp. SC4-14
KEGG pathway spio02024
Class: Cellular Processes > Cellular community - prokaryotes
